729.0 (lanl/friendlyNets): Glycine, serine and threonine metabolism
Organism: Parahaemophilus parainfluenzae
20 reactions and 18 genes.
The model file names no subsystems; reactions are grouped by the subsystem or pathway that their identifiers have in BiGG, VMH, KEGG or MetaCyc, so a group may be only a fragment of its pathway.

- ATP + L-Aspartate <=> 4-Phospho-L-aspartate + ADP in the cytosol. ATP:L-aspartate 4-phosphotransferase (EC 2.7.2.4), encoded by WP_149785886.1 or WP_128787236.1.
- NADPH + H+ + 4-Phospho-L-aspartate => NADP + Phosphate + L-Aspartate4-semialdehyde in the cytosol. L-Aspartate-4-semialdehyde:NADP+ oxidoreductase (phosphorylating) (EC 1.2.1.11), encoded by WP_126471471.1 or WP_049355610.1.
- L-Homoserine + NAD <=> NADH + H+ + L-Aspartate4-semialdehyde in the cytosol. L-Homoserine:NAD+ oxidoreductase (EC 1.1.1.3), encoded by WP_149785886.1.
- NADP + L-Homoserine <=> NADPH + H+ + L-Aspartate4-semialdehyde in the cytosol. L-Homoserine:NADP+ oxidoreductase (EC 1.1.1.3), encoded by WP_149785886.1.
- Glycerate + ATP => 3-Phosphoglycerate + ADP + H+ in the cytosol. ATP:(R)-glycerate 3-phosphotransferase (EC 2.7.1.31), encoded by WP_128786867.1.
- NAD + 3-Phosphoglycerate <=> 3-Phosphonooxypyruvate + NADH + H+ in the cytosol. 3-Phospho-D-glycerate:NAD+ 2-oxidoreductase (EC 1.1.1.95), encoded by WP_128787938.1.
- 2-Oxoglutarate + phosphoserine <=> L-Glutamate + 3-Phosphonooxypyruvate in the cytosol. 3-Phosphoserine:2-oxoglutarate aminotransferase (EC 2.6.1.52), encoded by WP_128787517.1.
- NADP + Glycerate <=> Hydroxypyruvate + NADPH + H+ in the cytosol. D-Glycerate:NADP+ 2-oxidoreductase (EC 1.1.1.79, 1.1.1.81), encoded by WP_128787226.1.
- NAD + Glycerate <=> NADH + H+ + Hydroxypyruvate in the cytosol. D-Glycerate:NAD+ 2-oxidoreductase (EC 1.1.1.26, 1.1.1.29, 1.1.1.81), encoded by WP_128787226.1.
- ATP + L-Homoserine => O-Phospho-L-homoserine + ADP + H+ in the cytosol. ATP:L-homoserine O-phosphotransferase (EC 2.7.1.39), encoded by WP_126470805.1.
- H2O + O-Phospho-L-homoserine => Phosphate + L-Threonine in the cytosol. O-phospho-L-homoserine phosphate-lyase (adding water;L-threonine-forming) (EC 4.2.3.1, 4.2.99.2), encoded by WP_128787613.1.
- L-Threonine => 2-Oxobutyrate + NH3 in the cytosol. L-threonine ammonia-lyase (2-oxobutanoate-forming) (EC 4.3.1.19), encoded by WP_049355595.1.
- phosphoserine + H2O => Phosphate + L-Serine in the cytosol. O-phospho-L-serine phosphohydrolase (EC 3.1.3.3), encoded by WP_128786920.1.
- L-Serine => Pyruvate + NH3 in the cytosol. L-serine ammonia-lyase (EC 4.2.1.13, 4.3.1.17, 4.3.1.19), encoded by WP_049355595.1 or (WP_128787752.1 and WP_128787752.1).
- H2O + Glycine + 5-10-Methylenetetrahydrofolate <=> Tetrahydrofolate + L-Serine in the cytosol. 5,10-Methylenetetrahydrofolate:glycine hydroxymethyltransferase (EC 2.1.2.1), encoded by WP_128786944.1.
- L-Serine + Indoleglycerol phosphate => H2O + L-Tryptophan + Glyceraldehyde3-phosphate in the cytosol. L-serine hydro-lyase [adding 1-C-(indol-3-yl)glycerol 3-phosphate; L-tryptophan and glyceraldehyde-3-phosphate-forming] (EC 4.2.1.20), encoded by WP_128787345.1 and WP_128787346.1.
- L-Serine + Homocysteine => H2O + (2R)-2-azaniumyl-4-{[(2R)-2-azaniumyl-2-carboxylatoethyl]sulfanyl}butanoate in the cytosol. L-serine hydro-lyase (adding homocysteine; L-cystathionine-forming) (EC 4.2.1.22), no gene assigned.
- H2O + (2R)-2-azaniumyl-4-{[(2R)-2-azaniumyl-2-carboxylatoethyl]sulfanyl}butanoate => NH3 + L-Cysteine + 2-Oxobutyrate in the cytosol. CYSTAGLY-RXN, no gene assigned.
- S-Aminomethyldihydrolipoylprotein + Tetrahydrofolate => NH3 + 5-10-Methylenetetrahydrofolate + Dihydrolipolprotein in the cytosol. S-aminomethyldihydrolipoylprotein:(6S)-tetrahydrofolate aminomethyltransferase (ammonia-forming) (EC 2.1.2.10), encoded by WP_253257857.1.
- Dihydrolipolprotein + NAD <=> Lipoylprotein + NADH + H+ in the cytosol. dihydrolipoylprotein:NAD+ oxidoreductase (EC 1.8.1.4), encoded by WP_049355366.1.